Pathway: Microbial metabolism in diverse environments - Melittangium boletus (part 1 of 2)
KEGG pathway mbd01120
Organism: Melittangium boletus (Prokaryotes > Bacteria > Myxococcota > Melittangium)
Derived from the reference map by orthology, which does not show that the pathway is active here.
Only part of this genome's gene assignments is listed here.
Class: Pathway map

Pentose phosphate pathway (Pentose phosphate cycle) (module M00004, complete in this genome):
1. beta-D-Glucose 6-phosphate <=> D-Glucono-1,5-lactone 6-phosphate. beta-D-Glucose 6-phosphate + NADP+ <=> D-Glucono-1,5-lactone 6-phosphate + NADPH + H+ (R02736, EC 1.1.1.363, 1.1.1.49). Catalysed by glucose-6-phosphate 1-dehydrogenase: MEBOL_002953, MEBOL_004386. Alternatively: beta-D-Glucose 6-phosphate + NAD+ <=> D-Glucono-1,5-lactone 6-phosphate + NADH + H+ (R10907, EC 1.1.1.363). Catalysed by glucose-6-phosphate 1-dehydrogenase: MEBOL_002953, MEBOL_004386.
2. D-Glucono-1,5-lactone 6-phosphate <=> 6-Phospho-D-gluconate. D-Glucono-1,5-lactone 6-phosphate + H2O <=> 6-Phospho-D-gluconate (R02035, EC 3.1.1.31). Catalysed by 6-phosphogluconolactonase: MEBOL_006930, MEBOL_006931.
3. 6-Phospho-D-gluconate <=> D-Ribulose 5-phosphate. 6-Phospho-D-gluconate + NADP+ <=> D-Ribulose 5-phosphate + CO2 + NADPH + H+ (R01528, EC 1.1.1.44). Catalysed by 6-phosphogluconate dehydrogenase: MEBOL_002954, MEBOL_004385. Alternatively: 6-Phospho-D-gluconate + NAD+ <=> D-Ribulose 5-phosphate + CO2 + NADH + H+ (R10221, EC 1.1.1.343). Catalysed by 6-phosphogluconate dehydrogenase: MEBOL_002954, MEBOL_004385.
4. D-Ribulose 5-phosphate <=> D-Xylulose 5-phosphate (R01529, EC 5.1.3.1). Catalysed by ribulose-phosphate 3-epimerase: MEBOL_001934.
5. From the product of step 3: D-Ribulose 5-phosphate <=> D-Ribose 5-phosphate. D-Ribose 5-phosphate <=> D-Ribulose 5-phosphate (R01056, EC 5.3.1.6). Catalysed by ribose 5-phosphate isomerase A: MEBOL_004494; ribose 5-phosphate isomerase B: MEBOL_005967.
6. D-Ribose 5-phosphate + D-Xylulose 5-phosphate <=> Sedoheptulose 7-phosphate + D-Glyceraldehyde 3-phosphate. Sedoheptulose 7-phosphate + D-Glyceraldehyde 3-phosphate <=> D-Ribose 5-phosphate + D-Xylulose 5-phosphate (R01641, EC 2.2.1.1). Catalysed by transketolase: MEBOL_003005.
7. Sedoheptulose 7-phosphate + D-Glyceraldehyde 3-phosphate <=> D-Erythrose 4-phosphate + D-Fructose 6-phosphate (R08575, EC 2.2.1.2). Catalysed by transaldolase: MEBOL_001617.
8. D-Erythrose 4-phosphate + D-Xylulose 5-phosphate <=> D-Fructose 6-phosphate + D-Glyceraldehyde 3-phosphate. D-Fructose 6-phosphate + D-Glyceraldehyde 3-phosphate <=> D-Erythrose 4-phosphate + D-Xylulose 5-phosphate (R01067, EC 2.2.1.1). Catalysed by transketolase: MEBOL_003005.
9. D-Fructose 6-phosphate <=> alpha-D-Glucose 6-phosphate. alpha-D-Glucose 6-phosphate <=> D-Fructose 6-phosphate (R13199, EC 5.3.1.9). Catalysed by glucose-6-phosphate isomerase: MEBOL_003945.
10. alpha-D-Glucose 6-phosphate <=> beta-D-Glucose 6-phosphate (R02739, EC 5.1.3.15, 5.3.1.9). Catalysed by glucose-6-phosphate 1-epimerase: MEBOL_000366; glucose-6-phosphate isomerase: MEBOL_003945.

Assimilatory sulfate reduction, sulfate => H2S (module M00176, complete in this genome):
1. Sulfate <=> Adenylyl sulfate. ATP + Sulfate <=> Diphosphate + Adenylyl sulfate (R00529, EC 2.7.7.4). Catalysed by sulfate adenylyltransferase subunit 1: MEBOL_000029; sulfate adenylyltransferase subunit 2: MEBOL_000030.
2. Adenylyl sulfate <=> 3'-Phosphoadenylyl sulfate. ATP + Adenylyl sulfate <=> ADP + 3'-Phosphoadenylyl sulfate (R00509, EC 2.7.1.25). Catalysed by adenylylsulfate kinase: MEBOL_006426.
3. 3'-Phosphoadenylyl sulfate <=> Sulfite. Thioredoxin + 3'-Phosphoadenylyl sulfate <=> Thioredoxin disulfide + Sulfite + Adenosine 3',5'-bisphosphate (R02021, EC 1.8.4.8). Catalysed by phosphoadenosine phosphosulfate reductase: MEBOL_000033.
4. Sulfite <=> Hydrogen sulfide. Hydrogen sulfide + 3 NADP+ + 3 H2O <=> Sulfite + 3 NADPH + 3 H+ (R00858, EC 1.8.1.2). Catalysed by sulfite reductase (NADPH) flavoprotein alpha-component: MEBOL_000028; sulfite reductase (NADPH) hemoprotein beta-component: MEBOL_000027.

CAM (Crassulacean acid metabolism), dark (module M00168, complete in this genome):
1. Phosphoenolpyruvate + CO2 <=> Oxaloacetate. Orthophosphate + Oxaloacetate <=> H2O + Phosphoenolpyruvate + CO2 (R00345, EC 4.1.1.31). Catalysed by phosphoenolpyruvate carboxylase: MEBOL_007966.
2. Oxaloacetate <=> (S)-Malate. (S)-Malate + NAD+ <=> Oxaloacetate + NADH + H+ (R00342, EC 1.1.1.37). Catalysed by malate dehydrogenase: MEBOL_006870.

Reductive pentose phosphate cycle (Calvin cycle) (module M00165, partly present):
1. CO2 + D-Ribulose 1,5-bisphosphate <=> 3-Phospho-D-glycerate. Reaction R00024.
2. 3-Phospho-D-glycerate <=> 3-Phospho-D-glyceroyl phosphate. ATP + 3-Phospho-D-glycerate <=> ADP + 3-Phospho-D-glyceroyl phosphate (R01512, EC 2.7.2.3). Catalysed by phosphoglycerate kinase: MEBOL_000341.
3. 3-Phospho-D-glyceroyl phosphate <=> D-Glyceraldehyde 3-phosphate. D-Glyceraldehyde 3-phosphate + Orthophosphate + NAD+ <=> 3-Phospho-D-glyceroyl phosphate + NADH + H+ (R01061, EC 1.2.1.12). Catalysed by glyceraldehyde 3-phosphate dehydrogenase (phosphorylating): MEBOL_000342.
4. D-Glyceraldehyde 3-phosphate <=> Glycerone phosphate (R01015, EC 5.3.1.1). Catalysed by triosephosphate isomerase (TIM): MEBOL_000340.
5. D-Glyceraldehyde 3-phosphate + Glycerone phosphate <=> D-Fructose 1,6-bisphosphate. D-Fructose 1,6-bisphosphate <=> Glycerone phosphate + D-Glyceraldehyde 3-phosphate (R01068, EC 4.1.2.13). Catalysed by fructose-bisphosphate aldolase, class I: MEBOL_007344.
6. D-Fructose 1,6-bisphosphate <=> D-Fructose 6-phosphate. Reaction R00762.
7. D-Fructose 6-phosphate + D-Glyceraldehyde 3-phosphate <=> D-Erythrose 4-phosphate + D-Xylulose 5-phosphate. Reaction R01067 (MEBOL_003005), as in step 8 of module M00004.
8. D-Erythrose 4-phosphate + Glycerone phosphate <=> Sedoheptulose 1,7-bisphosphate. Sedoheptulose 1,7-bisphosphate <=> Glycerone phosphate + D-Erythrose 4-phosphate (R01829, EC 4.1.2.13). Catalysed by fructose-bisphosphate aldolase, class I: MEBOL_007344.
9. From the product of step 7: D-Erythrose 4-phosphate + D-Fructose 6-phosphate <=> Sedoheptulose 7-phosphate + D-Glyceraldehyde 3-phosphate. Reaction R08575 (MEBOL_001617), as in step 7 of module M00004.
10. From the product of step 8: Sedoheptulose 1,7-bisphosphate <=> Sedoheptulose 7-phosphate. Reaction R01845.
11. Sedoheptulose 7-phosphate + D-Glyceraldehyde 3-phosphate <=> D-Ribose 5-phosphate + D-Xylulose 5-phosphate. Reaction R01641 (MEBOL_003005), as in step 6 of module M00004.
12. D-Ribose 5-phosphate <=> D-Ribulose 5-phosphate. Reaction R01056 (MEBOL_004494, MEBOL_005967), as in step 5 of module M00004.
13. From the product of step 11: D-Xylulose 5-phosphate <=> D-Ribulose 5-phosphate. Reaction R01529 (MEBOL_001934), as in step 4 of module M00004.
14. D-Ribulose 5-phosphate <=> D-Ribulose 1,5-bisphosphate. Reaction R01523.

Reductive citrate cycle (Arnon-Buchanan cycle) (module M00173, partly present):
1. Acetyl-CoA <=> Pyruvate. Reaction R01196 or R10866.
2. Pyruvate <=> Phosphoenolpyruvate. ATP + Pyruvate + H2O <=> AMP + Phosphoenolpyruvate + Orthophosphate (R00199, EC 2.7.9.2). Catalysed by pyruvate, water dikinase: MEBOL_000837, MEBOL_001318, MEBOL_005346.
3. Phosphoenolpyruvate <=> Oxaloacetate. Reaction R00345 (MEBOL_007966), as in step 1 of module M00168.
4. Oxaloacetate <=> (S)-Malate. Reaction R00342 (MEBOL_006870), as in step 2 of module M00168.
5. (S)-Malate <=> Fumarate. (S)-Malate <=> Fumarate + H2O (R01082, EC 4.2.1.2). Catalysed by fumarate hydratase, class I: MEBOL_003831; fumarate hydratase, class II: MEBOL_002095.
6. Fumarate <=> Succinate. Quinone + Succinate <=> Hydroquinone + Fumarate (R02164, EC 1.3.5.1). Catalysed by succinate dehydrogenase flavoprotein subunit: MEBOL_006871; succinate dehydrogenase iron-sulfur subunit: MEBOL_006872; succinate dehydrogenase cytochrome b subunit: MEBOL_004514.
7. Succinate <=> Succinyl-CoA. ATP + Succinate + CoA <=> ADP + Orthophosphate + Succinyl-CoA (R00405, EC 6.2.1.5). Catalysed by succinyl-CoA synthetase alpha subunit: MEBOL_006874; succinyl-CoA synthetase beta subunit: MEBOL_006873.
8. Succinyl-CoA <=> 2-Oxoglutarate. Reaction R01197.
9. 2-Oxoglutarate <=> Isocitrate. Isocitrate + NADP+ <=> 2-Oxoglutarate + CO2 + NADPH + H+ (R00267, EC 1.1.1.42). Catalysed by isocitrate dehydrogenase: MEBOL_006869.
10. Isocitrate <=> cis-Aconitate. Isocitrate <=> cis-Aconitate + H2O (R01900, EC 4.2.1.3). Catalysed by aconitate hydratase: MEBOL_004872.
11. cis-Aconitate <=> Citrate. Citrate <=> cis-Aconitate + H2O (R01325, EC 4.2.1.3). Catalysed by aconitate hydratase: MEBOL_004872.
12. Citrate <=> (3S)-Citryl-CoA. Reaction R01322.
13. (3S)-Citryl-CoA <=> Oxaloacetate + Acetyl-CoA. Reaction R00354.

Formaldehyde assimilation, serine pathway (module M00346, partly present):
1. Glycine <=> L-Serine. 5,10-Methylenetetrahydrofolate + Glycine + H2O <=> Tetrahydrofolate + L-Serine (R00945, EC 2.1.2.1). Catalysed by glycine hydroxymethyltransferase: MEBOL_005968.
2. L-Serine <=> Hydroxypyruvate. L-Serine + Glyoxylate <=> Hydroxypyruvate + Glycine (R00588, EC 2.6.1.45). Catalysed by alanine-glyoxylate transaminase / serine-glyoxylate transaminase / serine-pyruvate transaminase: MEBOL_002944.
3. Hydroxypyruvate <=> D-Glycerate. D-Glycerate + NAD+ <=> Hydroxypyruvate + NADH + H+ (R01388, EC 1.1.1.26). Catalysed by glyoxylate reductase: MEBOL_005481.
4. D-Glycerate <=> 2-Phospho-D-glycerate. D-Glycerate + ATP <=> 2-Phospho-D-glycerate + ADP (R08572, EC 2.7.1.165). Catalysed by glycerate 2-kinase: MEBOL_001235.
5. 2-Phospho-D-glycerate <=> Phosphoenolpyruvate. 2-Phospho-D-glycerate <=> Phosphoenolpyruvate + H2O (R00658, EC 4.2.1.11). Catalysed by enolase 1/2/3: MEBOL_007902.
6. Phosphoenolpyruvate <=> Oxaloacetate. Reaction R00345 (MEBOL_007966), as in step 1 of module M00168.
7. Oxaloacetate <=> (S)-Malate. Reaction R00342 (MEBOL_006870), as in step 2 of module M00168.
8. (S)-Malate <=> L-Malyl-CoA. Reaction R01256.
9. L-Malyl-CoA <=> Glyoxylate. Reaction R00473.
10. Glyoxylate <=> Glycine. Reaction R00588 (MEBOL_002944), as in step 2 of module M00346.

Further reactions:
Acetyl-CoA <=> Malonyl-CoA. ATP + Acetyl-CoA + HCO3- <=> ADP + Orthophosphate + Malonyl-CoA (R00742, EC 6.4.1.2). Catalysed by acetyl-CoA carboxylase, biotin carboxylase subunit: MEBOL_001256, MEBOL_001422, MEBOL_004571; acetyl-CoA carboxylase carboxyl transferase subunit alpha: MEBOL_006442; acetyl-CoA carboxylase carboxyl transferase subunit beta: MEBOL_000435; acetyl-CoA carboxylase biotin carboxyl carrier protein: MEBOL_001255, MEBOL_001423.
3-Hydroxypropionyl-CoA <=> Propenoyl-CoA. 3-Hydroxypropionyl-CoA <=> Propenoyl-CoA + H2O (R03045, EC 4.2.1.17). Catalysed by 3-hydroxyacyl-CoA dehydrogenase / enoyl-CoA hydratase / 3-hydroxybutyryl-CoA epimerase: MEBOL_005463.
Propenoyl-CoA <=> Propanoyl-CoA. Propanoyl-CoA + NADP+ <=> Propenoyl-CoA + NADPH + H+ (R00919, EC 1.3.1.84). Catalysed by acryloyl-coenzyme A reductase: MEBOL_000911.
Propanoyl-CoA <=> (S)-Methylmalonyl-CoA. ATP + Propanoyl-CoA + HCO3- <=> ADP + Orthophosphate + (S)-Methylmalonyl-CoA (R01859, EC 6.4.1.3). Catalysed by propionyl-CoA carboxylase beta subunit: MEBOL_004574.
(R)-Methylmalonyl-CoA <=> Succinyl-CoA (R00833, EC 5.4.99.2). Catalysed by methylmalonyl-CoA mutase: MEBOL_007312, MEBOL_007313.
Crotonoyl-CoA <=> (S)-3-Hydroxybutanoyl-CoA. (S)-3-Hydroxybutanoyl-CoA <=> Crotonoyl-CoA + H2O (R03026, EC 4.2.1.17). Catalysed by 3-hydroxyacyl-CoA dehydrogenase / enoyl-CoA hydratase / 3-hydroxybutyryl-CoA epimerase: MEBOL_005463.
(S)-3-Hydroxybutanoyl-CoA <=> Acetoacetyl-CoA. (S)-3-Hydroxybutanoyl-CoA + NAD+ <=> Acetoacetyl-CoA + NADH + H+ (R01975, EC 1.1.1.35). Catalysed by 3-hydroxyacyl-CoA dehydrogenase / enoyl-CoA hydratase / 3-hydroxybutyryl-CoA epimerase: MEBOL_005463; 3-hydroxyacyl-CoA dehydrogenase: MEBOL_005626.
Acetoacetyl-CoA <=> Acetyl-CoA. 2 Acetyl-CoA <=> CoA + Acetoacetyl-CoA (R00238, EC 2.3.1.16, 2.3.1.9). Catalysed by acetyl-CoA C-acetyltransferase: MEBOL_007213; acetyl-CoA acyltransferase: MEBOL_005462, MEBOL_005627.
2-Hydroxymuconate semialdehyde <=> 2-Hydroxymuconate. 2-Hydroxymuconate semialdehyde + NAD+ + H2O <=> 2-Hydroxymuconate + NADH + H+ (R02762, EC 1.2.1.85). Catalysed by aminomuconate-semialdehyde/2-hydroxymuconate-6-semialdehyde dehydrogenase: MEBOL_007655.
2-Hydroxy-5-methyl-cis,cis-muconic semialdehyde <=> 2-Hydroxy-5-methyl-cis,cis-muconate. 2-Hydroxy-5-methyl-cis,cis-muconic semialdehyde + NAD+ + H2O <=> 2-Hydroxy-5-methyl-cis,cis-muconate + NADH + H+ (R05353, EC 1.2.1.85). Catalysed by aminomuconate-semialdehyde/2-hydroxymuconate-6-semialdehyde dehydrogenase: MEBOL_007655.
Oxaloacetate + Acetyl-CoA <=> Citrate. Citrate + CoA <=> Acetyl-CoA + H2O + Oxaloacetate (R00351, EC 2.3.3.1). Catalysed by citrate synthase: MEBOL_003907, MEBOL_006850.
Isocitrate <=> Oxalosuccinate. Isocitrate + NADP+ <=> Oxalosuccinate + NADPH + H+ (R01899, EC 1.1.1.42). Catalysed by isocitrate dehydrogenase: MEBOL_006869.
Oxalosuccinate <=> 2-Oxoglutarate. Oxalosuccinate <=> 2-Oxoglutarate + CO2 (R00268, EC 1.1.1.42). Catalysed by isocitrate dehydrogenase: MEBOL_006869.
2-Oxoglutarate <=> L-Glutamate. L-Glutamate + NADP+ + H2O <=> 2-Oxoglutarate + Ammonia + NADPH + H+ (R00248, EC 1.4.1.13, 1.4.1.3). Catalysed by glutamate dehydrogenase (NAD(P)+): MEBOL_001533, MEBOL_006152; glutamate synthase (NADPH) large chain: MEBOL_001968; glutamate synthase (NADPH) small chain: MEBOL_001967.
5-Oxopentanoate <=> Glutarate. 5-Oxopentanoate + NAD+ + H2O <=> Glutarate + NADH + H+ (R02401, EC 1.2.1.20). Catalysed by succinate-semialdehyde dehydrogenase / glutarate-semialdehyde dehydrogenase: MEBOL_004077.
Glutaryl-CoA <=> Crotonoyl-CoA. Glutaryl-CoA + Electron-transferring flavoprotein <=> Crotonoyl-CoA + Reduced electron-transferring flavoprotein + CO2 (R02488, EC 1.3.8.6). Catalysed by glutaryl-CoA dehydrogenase: MEBOL_004955.
trans-Cinnamate <=> cis-3-(3-Carboxyethenyl)-3,5-cyclohexadiene-1,2-diol. trans-Cinnamate + Oxygen + NADH + H+ <=> cis-3-(3-Carboxyethenyl)-3,5-cyclohexadiene-1,2-diol + NAD+ (R06783, EC 1.14.12.19). Catalysed by 3-phenylpropionate/trans-cinnamate dioxygenase ferredoxin reductase component: MEBOL_001660; 3-phenylpropionate/trans-cinnamate dioxygenase subunit alpha: MEBOL_002187.
trans-3-Hydroxycinnamate <=> trans-2,3-Dihydroxycinnamate. trans-3-Hydroxycinnamate + Oxygen + NADH + H+ <=> trans-2,3-Dihydroxycinnamate + H2O + NAD+ (R06787, EC 1.14.13.127). Catalysed by 3-(3-hydroxy-phenyl)propionate hydroxylase: MEBOL_004238.
4-Methylbenzyl alcohol <=> p-Tolualdehyde. 4-Methylbenzyl alcohol + NAD+ <=> p-Tolualdehyde + NADH + H+ (R05282, EC 1.1.1.90). Catalysed by aryl-alcohol dehydrogenase: MEBOL_003282.
2-Methylbenzyl alcohol <=> 2-Methylbenzaldehyde. 2-Methylbenzyl alcohol + NAD+ <=> 2-Methylbenzaldehyde + NADH + H+ (R05348, EC 1.1.1.90). Catalysed by aryl-alcohol dehydrogenase: MEBOL_003282.
3-Methylbenzyl alcohol <=> 3-Methylbenzaldehyde. 3-Methylbenzyl alcohol + NAD+ <=> 3-Methylbenzaldehyde + NADH + H+ (R05347, EC 1.1.1.90). Catalysed by aryl-alcohol dehydrogenase: MEBOL_003282.
5-Carboxy-2-pentenoyl-CoA <=> (3S)-3-Hydroxyadipyl-CoA. 5-Carboxy-2-pentenoyl-CoA + H2O <=> (3S)-3-Hydroxyadipyl-CoA (R06942, EC 4.2.1.17). Catalysed by 3-hydroxyacyl-CoA dehydrogenase / enoyl-CoA hydratase / 3-hydroxybutyryl-CoA epimerase: MEBOL_005463.
(3S)-3-Hydroxyadipyl-CoA <=> 3-Oxoadipyl-CoA. (3S)-3-Hydroxyadipyl-CoA + NAD+ <=> 3-Oxoadipyl-CoA + NADH + H+ (R06941, EC 1.1.1.157, 1.1.1.35). Catalysed by 3-hydroxybutyryl-CoA dehydrogenase: MEBOL_007220; 3-hydroxyacyl-CoA dehydrogenase / enoyl-CoA hydratase / 3-hydroxybutyryl-CoA epimerase: MEBOL_005463.
3-Oxoadipyl-CoA <=> Succinyl-CoA. Succinyl-CoA + Acetyl-CoA <=> CoA + 3-Oxoadipyl-CoA (R00829, EC 2.3.1.16). Catalysed by acetyl-CoA acyltransferase: MEBOL_005462, MEBOL_005627.
Acetate <=> Acetyl-CoA. ATP + Acetate + CoA <=> AMP + Diphosphate + Acetyl-CoA (R00235, EC 6.2.1.1). Catalysed by acetyl-CoA synthetase: MEBOL_000749, MEBOL_004362.
10-Formyltetrahydrofolate <=> 5,10-Methenyltetrahydrofolate. 5,10-Methenyltetrahydrofolate + H2O <=> 10-Formyltetrahydrofolate + H+ (R01655, EC 3.5.4.9). Catalysed by methylenetetrahydrofolate dehydrogenase (NADP+) / methenyltetrahydrofolate cyclohydrolase: MEBOL_000141.
5,10-Methenyltetrahydrofolate <=> 5,10-Methylenetetrahydrofolate. 5,10-Methylenetetrahydrofolate + NADP+ <=> 5,10-Methenyltetrahydrofolate + NADPH (R01220, EC 1.5.1.5). Catalysed by methylenetetrahydrofolate dehydrogenase (NADP+) / methenyltetrahydrofolate cyclohydrolase: MEBOL_000141.
5,10-Methylenetetrahydrofolate <=> 5-Methyltetrahydrofolate. 5-Methyltetrahydrofolate + NAD+ <=> 5,10-Methylenetetrahydrofolate + NADH + H+ (R07168, EC 1.5.1.54). Catalysed by methylenetetrahydrofolate reductase (NADH): MEBOL_000135.
Nicotinate <=> 6-Hydroxynicotinate. Nicotinate + H2O + 2 Ferricytochrome <=> 6-Hydroxynicotinate + 2 Ferrocytochrome + 2 H+ (R09473, EC 1.17.2.1). Catalysed by nicotinate dehydrogenase subunit A: MEBOL_007950; nicotinate dehydrogenase subunit B: MEBOL_007951.
(2R)-3-Sulfolactate <=> 3-Sulfopyruvate. (2R)-3-Sulfolactate + NAD+ <=> 3-Sulfopyruvate + NADH + H+ (R07136, EC 1.1.1.37). Catalysed by malate dehydrogenase: MEBOL_006870.
L-Aspartate <=> 4-Phospho-L-aspartate. ATP + L-Aspartate <=> ADP + 4-Phospho-L-aspartate (R00480, EC 2.7.2.4). Catalysed by aspartate kinase: MEBOL_005896, MEBOL_006725.
4-Phospho-L-aspartate <=> L-Aspartate 4-semialdehyde. L-Aspartate 4-semialdehyde + Orthophosphate + NADP+ <=> 4-Phospho-L-aspartate + NADPH + H+ (R02291, EC 1.2.1.11). Catalysed by aspartate-semialdehyde dehydrogenase: MEBOL_000116, MEBOL_000757.
3-Oxopropanoate <=> Acetyl-CoA. 3-Oxopropanoate + CoA + NAD+ <=> Acetyl-CoA + CO2 + NADH + H+ (R00705, EC 1.2.1.18, 1.2.1.27). Catalysed by malonate-semialdehyde dehydrogenase (acetylating) / methylmalonate-semialdehyde dehydrogenase: MEBOL_003924.
3-Oxopropanoate <=> Acetyl-CoA. 3-Oxopropanoate + CoA + NADP+ <=> Acetyl-CoA + CO2 + NADPH + H+ (R00706, EC 1.2.1.18). Catalysed by malonate-semialdehyde dehydrogenase (acetylating) / methylmalonate-semialdehyde dehydrogenase: MEBOL_003924.
D-Fructose 6-phosphate <=> D-Fructose 1,6-bisphosphate. ATP + D-Fructose 6-phosphate <=> ADP + D-Fructose 1,6-bisphosphate (R00756, EC 2.7.1.11). Catalysed by ATP-dependent phosphofructokinase / diphosphate-dependent phosphofructokinase: MEBOL_002031, MEBOL_004692.
(S)-Malate <=> Pyruvate + CO2. (S)-Malate + NADP+ <=> Pyruvate + CO2 + NADPH + H+ (R00216, EC 1.1.1.40). Catalysed by malate dehydrogenase (oxaloacetate-decarboxylating)(NADP+): MEBOL_007002.
2-Oxo-2,3-dihydrofuran-5-acetate <=> 3-Oxoadipate. 2-Oxo-2,3-dihydrofuran-5-acetate + H2O <=> 3-Oxoadipate (R02991, EC 3.1.1.24). Catalysed by 3-oxoadipate enol-lactonase: MEBOL_002306, MEBOL_004879, MEBOL_007607.
Benzyl alcohol <=> Benzaldehyde. Benzyl alcohol + NAD+ <=> Benzaldehyde + NADH + H+ (R01763, EC 1.1.1.90). Catalysed by aryl-alcohol dehydrogenase: MEBOL_003282.
Thiosulfate <=> Tetrathionate. 2 Thiosulfate + Decylubiquinone <=> Tetrathionate + Decylubiquinol (R07177, EC 1.8.5.2). Catalysed by thiosulfate dehydrogenase (quinone) large subunit: MEBOL_002092, MEBOL_004758.
Anthranilate <=> Catechol. Anthranilate + Oxygen + NADH + H+ <=> Catechol + Ammonia + CO2 + NAD+ (R00823, EC 1.14.12.1). Catalysed by anthranilate 1,2-dioxygenase large subunit: MEBOL_002895.
Anthranilate <=> Catechol. Anthranilate + Oxygen + NADPH + H+ <=> Catechol + Ammonia + CO2 + NADP+ (R00825, EC 1.14.12.1). Catalysed by anthranilate 1,2-dioxygenase large subunit: MEBOL_002895.
(Z)-But-2-ene-1,2,3-tricarboxylate <=> (2S,3R)-3-Hydroxybutane-1,2,3-tricarboxylate. (2S,3R)-3-Hydroxybutane-1,2,3-tricarboxylate <=> (Z)-But-2-ene-1,2,3-tricarboxylate + H2O (R04425, EC 4.2.1.99). Catalysed by aconitate hydratase A / 2-methylisocitrate dehydratase: MEBOL_004872.
Acetaldehyde <=> Acetate. Acetaldehyde + NAD+ + H2O <=> Acetate + NADH + H+ (R00710, EC 1.2.1.3). Catalysed by aldehyde dehydrogenase (NAD+): MEBOL_004089.
Acetaldehyde <=> Acetate. Acetaldehyde + NADP+ + H2O <=> Acetate + NADPH + H+ (R00711, EC 1.2.1.-). Catalysed by aldehyde dehydrogenase: MEBOL_000677, MEBOL_003731.
Glycolate <=> Glyoxylate. Glycolate + Oxygen <=> Glyoxylate + Hydrogen peroxide (R00475, EC 1.1.3.15). Catalysed by glycolate dehydrogenase FAD-linked subunit: MEBOL_000258, MEBOL_005248.
Glycolate <=> Glyoxylate. Glycolate + Acceptor <=> Glyoxylate + Reduced acceptor (R00476, EC 1.1.99.14). Catalysed by glycolate dehydrogenase FAD-linked subunit: MEBOL_000258, MEBOL_005248.
Glycolate <=> Glyoxylate. Glycolate + NAD+ <=> Glyoxylate + NADH + H+ (R00717, EC 1.1.1.26). Catalysed by glyoxylate reductase: MEBOL_005481.
Succinate <=> Succinyl-CoA. Succinyl-CoA + Acetate <=> Acetyl-CoA + Succinate (R10343, EC 2.8.3.18). Catalysed by succinyl-CoA:acetate CoA-transferase: MEBOL_006390.
Fumarate + Acetoacetate <=> 4-Fumarylacetoacetate. Acetoacetate + Fumarate <=> 4-Fumarylacetoacetate + H2O (R01364, EC 3.7.1.2). Catalysed by fumarylacetoacetate (FAA) hydrolase: MEBOL_006376.
(S)-Malate <=> Glyoxylate. (S)-Malate + CoA <=> Acetyl-CoA + H2O + Glyoxylate (R00472, EC 2.3.3.9). Catalysed by malate synthase: MEBOL_007001.
Pyruvate <=> Phosphoenolpyruvate. ATP + Pyruvate <=> ADP + Phosphoenolpyruvate (R00200, EC 2.7.1.40). Catalysed by pyruvate kinase: MEBOL_001936, MEBOL_006847.
Pyruvate <=> Acetyl-CoA. Pyruvate + CoA + NAD+ <=> Acetyl-CoA + CO2 + NADH + H+ (R00209, EC 1.2.1.104). Catalysed by pyruvate dehydrogenase E1 component subunit alpha: MEBOL_000558; pyruvate dehydrogenase E1 component subunit beta: MEBOL_000557; dihydrolipoyl dehydrogenase: MEBOL_006201; pyruvate dehydrogenase E2 component (dihydrolipoyllysine-residue acetyltransferase): MEBOL_000556, MEBOL_006203.
Succinate semialdehyde <=> Succinate. Succinate semialdehyde + NAD+ + H2O <=> Succinate + NADH + H+ (R00713, EC 1.2.1.16). Catalysed by succinate-semialdehyde dehydrogenase / glutarate-semialdehyde dehydrogenase: MEBOL_004077.
Succinate semialdehyde <=> Succinate. Succinate semialdehyde + NADP+ + H2O <=> Succinate + NADPH + H+ (R00714, EC 1.2.1.16, 1.2.1.79). Catalysed by succinate-semialdehyde dehydrogenase / glutarate-semialdehyde dehydrogenase: MEBOL_004077.
(S)-3-Hydroxybutanoyl-CoA <=> Acetoacetyl-CoA. (S)-3-Hydroxybutanoyl-CoA + NADP+ <=> Acetoacetyl-CoA + NADPH + H+ (R01976, EC 1.1.1.157). Catalysed by 3-hydroxybutyryl-CoA dehydrogenase: MEBOL_007220.
Oxaloacetate <=> Phosphoenolpyruvate. GTP + Oxaloacetate <=> GDP + Phosphoenolpyruvate + CO2 (R00431, EC 4.1.1.32). Catalysed by phosphoenolpyruvate carboxykinase (GTP): MEBOL_004731.
Oxaloacetate <=> Phosphoenolpyruvate. ITP + Oxaloacetate <=> IDP + Phosphoenolpyruvate + CO2 (R00726, EC 4.1.1.32). Catalysed by phosphoenolpyruvate carboxykinase (GTP): MEBOL_004731.
L-Glutamate <=> L-Glutamine. 2 L-Glutamate + NADP+ <=> L-Glutamine + 2-Oxoglutarate + NADPH + H+ (R00114, EC 1.4.1.13). Catalysed by glutamate synthase (NADPH) large chain: MEBOL_001968; glutamate synthase (NADPH) small chain: MEBOL_001967.
L-Glutamate <=> 2-Oxoglutarate. L-Glutamate + NAD+ + H2O <=> 2-Oxoglutarate + Ammonia + NADH + H+ (R00243, EC 1.4.1.3). Catalysed by glutamate dehydrogenase (NAD(P)+): MEBOL_001533, MEBOL_006152.
2-Oxoglutarate <=> Succinyl-CoA. 2-Oxoglutarate + CoA + NAD+ <=> Succinyl-CoA + CO2 + NADH + H+ (R08549, EC 1.2.1.105). Catalysed by 2-oxoglutarate dehydrogenase E1 component: MEBOL_001779; dihydrolipoyl dehydrogenase: MEBOL_006201; 2-oxoglutarate dehydrogenase E2 component (dihydrolipoamide succinyltransferase): MEBOL_001780.
L-Glutamate <=> L-Glutamyl-tRNA(Glu). tRNA(Glu) + L-Glutamate + ATP <=> L-Glutamyl-tRNA(Glu) + Diphosphate + AMP (R05578, EC 6.1.1.17). Catalysed by glutamyl-tRNA synthetase: MEBOL_000546, MEBOL_004742.
L-Glutamyl-tRNA(Glu) <=> (S)-4-Amino-5-oxopentanoate. L-Glutamyl-tRNA(Glu) + NADPH + H+ <=> (S)-4-Amino-5-oxopentanoate + tRNA(Glu) + NADP+ (R04109, EC 1.2.1.70). Catalysed by glutamyl-tRNA reductase: MEBOL_000577.
(S)-4-Amino-5-oxopentanoate <=> 5-Aminolevulinate. 5-Aminolevulinate <=> (S)-4-Amino-5-oxopentanoate (R02272, EC 5.4.3.8). Catalysed by glutamate-1-semialdehyde 2,1-aminomutase: MEBOL_003822.
5-Aminolevulinate <=> Porphobilinogen. 2 5-Aminolevulinate <=> Porphobilinogen + 2 H2O (R00036, EC 4.2.1.24). Catalysed by porphobilinogen synthase: MEBOL_006353.
Porphobilinogen <=> Hydroxymethylbilane. 4 Porphobilinogen + H2O <=> Hydroxymethylbilane + 4 Ammonia (R00084, EC 2.5.1.61). Catalysed by hydroxymethylbilane synthase: MEBOL_000576.
Hydroxymethylbilane <=> Uroporphyrinogen III. Hydroxymethylbilane <=> Uroporphyrinogen III + H2O (R03165, EC 4.2.1.75). Catalysed by uroporphyrinogen-III synthase: MEBOL_000575.
